iMM_madrid (HelikarLab/COMO): Androgen and estrogen synthesis and metabolism
Organism: Mus musculus
26 reactions and 55 genes.

1. Quinine 3-Monooxygenase, EC 1.14.14.1
   Oxygen + H+ + NADPH + Estrone -> H2O + NADP+ + 2-Hydroxyestrone  (cytosol)

2. Catechol O-Methyltransferase, EC 2.1.1.6
   S-Adenosyl-L-Methionine + 2-Hydroxyestrone <-> H+ + S-Adenosyl-L-Homocysteine + 2-Methoxyestrone  (cytosol)

3. Catechol O-Methyltransferase, EC 2.1.1.6
   S-Adenosyl-L-Methionine + 2-Hydroxyestradiol <-> H+ + S-Adenosyl-L-Homocysteine + 2-Methoxyestradiol-17Beta  (cytosol)

4. Quinine 3-Monooxygenase
   Oxygen + H+ + NADPH + Estradiol -> H2O + NADP+ + 4-Hydroxyestradiol  (cytosol)

5. Peroxidase
   2 H2O + 17Beta-Estradiol-3,4-Semiquinone <-> Hydrogen Peroxide + 4-Hydroxyestradiol  (cytosol)
   Genes: Mpo or Tpo or Prdx6 or Lpo or Epx

6. Unspecific Monooxygenase, EC 1.14.13.-, 1.14.14.1
   Oxygen + H+ + NADPH + Estrone -> H2O + NADP+ + 16Alpha-Hydroxyestrone  (cytosol)

7. Unspecific Monooxygenase, EC 1.14.13.-, 1.14.14.1
   H+ + NADPH + Oxygen + Estrone -> NADP+ + H2O + 16Alpha-Hydroxyestrone  (endoplasmic reticulum)
   Genes: Cyp1a1 or Cyp1a2 or Cyp2e1 or Cyp3a25 or Cyp3a13 or Cyp3a16 or Cyp3a44 or Cyp3a11 or Cyp3a59 or Cyp3a57 or Cyp3a41b or Cyp2c38 or Cyp2c29 or Cyp2c39 or Cyp2d22 or Cyp2a4 or Cyp2a5 or Cyp19a1 or Cyp2c66 or Cyp2c65 or Cyp4b1 or Cyp2b10 or Cyp3a41a or Cyp2f2 or Cyp2c55 or Cyp2j6 or Cyp4f15 or Cyp1b1 or Cyp4x1 or Cyp2s1 or Cyp4f40 or Cyp4f14

8. Unspecific Monooxygenase, EC 1.14.14.1
   Oxygen + H+ + NADPH + Estradiol -> H2O + NADP+ + 2-Hydroxyestradiol  (cytosol)

9. 3Alpha-Hydroxysteroid 3-Dehydrogenase (Si-Specific)
   NADP+ + 5Alpha-Androstane-3Alpha,17Beta-Diol <-> H+ + NADPH + 17Beta-Hydroxy-5Alpha-Androstan-3-One  (cytosol)

10. Steryl-Sulfatase
   H+ + 17Beta-Hydroxy-5Alpha-Androstan-3-One + Sulfate <-> H2O + 5Alpha-Dihydrotestosterone Sulfate  (cytosol)
   Genes: Sts

11. Steroid 17Alpha-Monooxygenase
   Oxygen + H+ + NADPH + Pregnenolone -> H2O + NADP+ + 17Alpha-Hydroxypregnenolone  (cytosol)
   Genes: Cyp17a1

12. 17Alpha-Hydroxypregnenolone Acetaldehyde-Lyase
   Oxygen + 2 H+ + 2 NADPH + 17Alpha-Hydroxypregnenolone -> 2 H2O + 2 NADP+ + Acetaldehyde + 3Beta-Hydroxyandrost-5-En-17-One  (cytosol)
   Genes: Cyp17a1

13. 3Beta-Hydroxy-Delta5-Steroid Dehydrogenase
   NAD+ + 3Beta-Hydroxyandrost-5-En-17-One -> H+ + NADH + Androst-5-Ene-3,17-Dione  (cytosol)
   Genes: Hsd3b6 or Hsd3b1 or Hsd3b5 or Hsd3b3 or Hsd3b2 or Hsd3b4 or Hsd3b8

14. Steroid Delta-Isomerase
   H+ + NAD+ + Androst-5-Ene-3,17-Dione -> NADH + Androst-4-Ene-3,17-Dione  (cytosol)
   Genes: Hsd3b6 or Hsd3b1 or Hsd3b5 or Hsd3b3 or Hsd3b2 or Hsd3b4 or Hsd3b8

15. Delta4-3-Oxosteroid 5Beta-Reductase
   H+ + NADPH + Androst-4-Ene-3,17-Dione <-> NADP+ + 5Alpha-Androstane-3,17-Dione  (cytosol)
   Genes: Akr1d1

16. 3 (Or 17)Alpha-Hydroxysteroid Dehydrogenase
   H+ + NADH + 5Alpha-Androstane-3,17-Dione -> NAD+ + Androsterone  (cytosol)
   Genes: Akr1c21 or Akr1c18 or Akr1c6

17. Steryl-Sulfatase
   H+ + Androsterone + Sulfate <-> H2O + Androsterone Sulfate  (cytosol)
   Genes: Sts

18. 3 (Or 17)Alpha-Hydroxysteroid Dehydrogenase
   H+ + NADPH + 5Alpha-Androstane-3,17-Dione -> NADP+ + Androsterone  (cytosol)
   Genes: Akr1c21 or Akr1c18 or Akr1c6

19. Alcohol Sulfotransferase
   3'-Phosphoadenylyl Sulfate + 17Alpha-Hydroxypregnenolone -> H+ + Adenosine 3,5-Bismonophosphate + 17Alpha-Hydroxypregnenolone Sulfate  (cytosol)
   Genes: Sult2b1

20. 3Beta-Hydroxy-Delta5-Steroid Dehydrogenase
   NAD+ + 17Alpha-Hydroxypregnenolone -> H+ + NADH + Pregn-5-Ene-3,20-Dione-17-Ol  (cytosol)
   Genes: Hsd3b6 or Hsd3b1 or Hsd3b5 or Hsd3b3 or Hsd3b2 or Hsd3b4 or Hsd3b8

21. Steroid Delta-Isomerase
   Pregn-5-Ene-3,20-Dione-17-Ol -> 17Alpha-Hydroxyprogesterone  (cytosol)
   Genes: Hsd3b6 or Hsd3b1 or Hsd3b5 or Hsd3b3 or Hsd3b2 or Hsd3b4 or Hsd3b8

22. 3Beta-Hydroxy-Delta5-Steroid Dehydrogenase
   NAD+ + 3Beta-Hydroxyandrost-5-En-17-One -> H+ + NADH + Androst-5-Ene-3,17-Dione  (endoplasmic reticulum)
   Genes: Hsd3b6 or Hsd3b1 or Hsd3b5 or Hsd3b3 or Hsd3b2 or Hsd3b4 or Hsd3b8

23. Steroid Delta-Isomerase
   H+ + NAD+ + Androst-5-Ene-3,17-Dione -> NADH + Androst-4-Ene-3,17-Dione  (endoplasmic reticulum)
   Genes: Hsd3b6 or Hsd3b1 or Hsd3b5 or Hsd3b3 or Hsd3b2 or Hsd3b4 or Hsd3b8

24. 3-Oxo-5Alpha-Steroid 4-Dehydrogenase (NADP+)
   H+ + NADPH + Testosterone -> NADP+ + 17Beta-Hydroxy-5Alpha-Androstan-3-One  (cytosol)
   Genes: Srd5a2 or Srd5a3 or Srd5a1

25. Unspecific Monooxygenase
   Oxygen + 2 H+ + Testosterone -> H2O + W Hydroxy Testosterone  (cytosol)
   Genes: Cyp2d22 or Cyp3a41b or Cyp3a11 or Cyp3a41a or Cyp3a44 or Cyp3a16 or Cyp2c55 or Cyp2e1 or Cyp2j6 or Cyp19a1 or Cyp1b1 or Cyp2c66 or Cyp2c65 or Cyp2c38 or Cyp2c29 or Cyp2c39 or Cyp1a1 or Cyp1a2 or Cyp4b1 or Cyp2u1 or Cyp3a25 or Cyp3a13 or Cyp3a59 or Cyp3a57 or Cyp2s1 or Cyp4f40 or Cyp4f14 or Cyp4x1 or Cyp4f15 or Cyp2b10 or Cyp2f2 or Cyp2a4 or Cyp2a5

26. Peroxidase
   2 H2O + 17Beta-Estradiol-3,4-Semiquinone <-> Hydrogen Peroxide + 4-Hydroxyestradiol  (lysosome)
   Genes: Mpo or Tpo or Prdx6 or Lpo or Epx